Amino Acid Metabolism in an organism or community that the file does not name
Subsystem of lane122s000600_bin.4.o (franciscozorrilla/soil_auxo), a genome-scale metabolic model of an organism or community that the file does not name. It holds 10 reactions and 2 genes.
The model file names no subsystems; reactions are grouped by the subsystem or pathway that their identifiers have in BiGG, VMH, KEGG or MetaCyc, so a group may be only a fragment of its pathway.

1. L-alanine dehydrogenase, EC 1.4.1.1
   L-Alanine + H2O + NAD+ => H+ + NADH + Ammonium + Pyruvate  (cytosol)
   Genes: k141_304544_flag_0_multi_4_0000_len_3246_2
   Rhea 18405, 18406; KEGG R00396; MetaNetX MNXR95687

2. Carboxyspermidine dehydrogenase, EC 1.5.1.43
   L-Aspartate 4-semialdehyde + H+ + NADPH + Putrescine => Carboxyspermidine + H2O + NADP+  (cytosol)
   Genes: k141_452729_flag_1_multi_2_0000_len_1856_3
   Rhea 34111, 34112; KEGG R09079; MetaNetX MNXR96936

3. Carboxynorspermidine decarboxylase, EC 4.1.1.96
   Carboxyspermidine + H+ => CO2 + Spermidine  (cytosol)
   Rhea 34095, 34096; KEGG R09081; MetaNetX MNXR96935

4. Ornithine transacetylase, EC 2.3.1.35
   N2-Acetyl-L-ornithine + L-Glutamate <=> N-Acetyl-L-glutamate + Ornithine  (cytosol)
   Rhea 15349, 15350; KEGG R02282; MetaNetX MNXR102221

5. 3-phosphoshikimate 1-carboxyvinyltransferase
   Phosphoenolpyruvate + Shikimate 5-phosphate <=> 5-O-(1-Carboxyvinyl)-3-phosphoshikimate + Phosphate  (cytosol)

6. Isobutyryl phosphotransacetylase
   Isobutyryl-CoA + Phosphate => CoA + Isobutyryl phosphate  (cytosol)

7. Isobutyryl p acyl kinase
   ADP + Isobutyryl phosphate => 2 methylpropanoic acid + ATP  (cytosol)

8. 2 methylpropanoic acid transport H symport
   2 methylpropanoic acid [cytosol] + H+ [cytosol] <=> 2 methylpropanoic acid [extracellular space] + H+ [extracellular space]

9. Phosphoserine:homoserine phosphotransferase
   L-Homoserine + O-Phospho-L-serine => O-Phospho-L-homoserine + L-Serine  (cytosol)
   MetaNetX MNXR104599

10. Phenylpyruvate oxidation chemical
   O2 + Phenylpyruvate => Benzaldehyde + H+ + Oxalate  (cytosol)